One subsystem of AGORA 1.03 Lactobacillus coryniformis subsp. coryniformis CECT 5711, a genome-scale metabolic model of Lactobacillus coryniformis subsp. coryniformis CECT 5711: 11 reactions and 9 genes.

reaction | equation | compartment | EC | gene rule | PMID
acyl-carrier protein synthase | apoprotein + Coenzyme A → acyl carrier protein + proton + adenosine 3,5-bismonophosphate(4-) | cytosol | 2.7.8.7 | g.25201.CDS.357 or g.25201.CDS.1103 | -
Pantothenate Kinase | ATP + (R)-Pantothenate → D-4-Phosphopantothenate + ADP + proton | cytosol | 2.7.1.33 | g.25201.CDS.1827 or g.25201.CDS.1827 | -
Phosphopantothenate-Cysteine Ligase | D-4-Phosphopantothenate + ATP + L-cysteine → N-((R)-4-Phosphopantothenoyl)-L-cysteine + AMP + proton + Diphosphate | cytosol | 6.3.2, 6.3.2.5 | g.25201.CDS.926 | -
Phosphopantothenoylcysteine Decarboxylase | N-((R)-4-Phosphopantothenoyl)-L-cysteine + proton → carbon dioxide + Pantetheine 4-phosphate | cytosol | 4.1.1.36 | g.25201.CDS.926 and g.25201.CDS.926 | -
Phosphopantetheine Adenylyltransferase (Ec 2.7.7.3) | ATP + proton + Pantetheine 4-phosphate → Dephospho-CoA + Diphosphate | cytosol | - | g.25201.CDS.112 | -
Dephospho Coenzyme A Kinase | ATP + Dephospho-CoA → ADP + Coenzyme A + proton | cytosol | 2.7.1.24 | g.25201.CDS.1752 | -
ATP:Pantothenate 4-Phosphotransferase | ATP + pantetheine ⇌ ADP + proton + Pantetheine 4-phosphate | cytosol | - | g.25201.CDS.1827 | -
(R)-4-Phosphopantothenate:L-Cysteine Ligase Ec:6.3.2.5 | D-4-Phosphopantothenate + CTP + L-cysteine → N-((R)-4-Phosphopantothenoyl)-L-cysteine + CMP + proton + Diphosphate | cytosol | - | g.25201.CDS.926 | -
2 dehydropantoate formaldehyde lyase 3 methyl 2 oxobutanoate forming | 2-Dehydropantoate ⇌ 3-methyl-2-oxobutanoate + formaldehyde | cytosol | - | g.25201.CDS.1045 | -
3-methyl-2-oxobutanoate hydroxymethyltransferase | 3-methyl-2-oxobutanoate + Water + 5,10-Methylenetetrahydrofolate → 2-Dehydropantoate + 5,6,7,8-Tetrahydrofolate | cytosol | 2.1.2.11 | g.25201.CDS.1045 | -
2 dehydropantoate 2 reductase | 2-Dehydropantoate + proton + Nicotinamide adenine dinucleotide phosphate - reduced ⇌ Nicotinamide adenine dinucleotide phosphate + (R)-Pantoate | cytosol | - | g.25201.CDS.2269 or g.25201.CDS.843 or g.25201.CDS.843 | -

Subsystem: CoA synthesis